A KEGG organism pathway
Organism: Cedecea neteri M006 (Prokaryotes > Bacteria > Enterobacteria > Cedecea)
Projected from a reference pathway through KEGG orthologs, so not all of it need apply to this organism.

[Genes]
- rnc (LH23_00210): ribonuclease III [K03685; EC 3.1.26.3]
- LH23_07610: oligoribonuclease [K13288; EC 3.1.-.-]

The pathway described above: Ribosome biogenesis in eukaryotes - Cedecea neteri M006
KEGG pathway cem03008
Class: Genetic Information Processing > Translation
